One subsystem of Pseudomonas_putida_OUS82_RAST_fbamodel_SEED_model (opencobra/COBRA.papers), a genome-scale metabolic model of Pseudomonas putida OUS82: 3 reactions and 3 genes.
The model file names no subsystems; reactions are grouped by the subsystem or pathway that their identifiers have in BiGG, VMH, KEGG or MetaCyc, so a group may be only a fragment of its pathway.

1. 6 Carboxyhexanoyl CoA L alanine C carboxyhexanoyltransferase decarboxylating, EC 2.3.1.47
   L-Alanine + H+ + Pimeloyl-CoA -> CoA + CO2 + 8-Amino-7-oxononanoate  (cytosol_0)
   Genes: Pseudomonas_putida_OUS82.RAST.CDS.5350

2. S-Adenosyl-L-methionine:8-amino-7-oxononanoate aminotransferase, EC 2.6.1.62
   S-Adenosyl-L-methionine + 8-Amino-7-oxononanoate <-> 7-8-Diaminononanoate + S-Adenosyl-4-methylthio-2-oxobutanoate  (cytosol_0)
   Genes: Pseudomonas_putida_OUS82.RAST.CDS.298

3. 7,8-Diaminononanoate:carbon-dioxide cyclo-ligase, EC 6.3.3.3
   ATP + CO2 + 7-8-Diaminononanoate -> ADP + Phosphate + 3 H+ + Dethiobiotin  (cytosol_0)
   Genes: Pseudomonas_putida_OUS82.RAST.CDS.5347

Subsystem: Biotin metabolism